A KEGG organism pathway
Organism: Stenotrophomonas maltophilia D457 (Prokaryotes > Bacteria > other Gammaproteobacteria > Stenotrophomonas)
Projected from a reference pathway through KEGG orthologs, so not all of it need apply to this organism.

Reactions
  trans-Cinnamate => cis-3-(3-Carboxyethenyl)-3,5-cyclohexadiene-1,2-diol. trans-Cinnamate + Oxygen + NADH + H+ <=> cis-3-(3-Carboxyethenyl)-3,5-cyclohexadiene-1,2-diol + NAD+ (R06783, EC 1.14.12.19). Catalysed by 3-phenylpropionate/trans-cinnamate dioxygenase ferredoxin component: SMD_1072.
  Phenylpropanoate => cis-3-(Carboxy-ethyl)-3,5-cyclo-hexadiene-1,2-diol. Phenylpropanoate + Oxygen + NADH + H+ <=> cis-3-(Carboxy-ethyl)-3,5-cyclo-hexadiene-1,2-diol + NAD+ (R06782, EC 1.14.12.19). Catalysed by 3-phenylpropionate/trans-cinnamate dioxygenase ferredoxin component: SMD_1072.
  Phenylpyruvate <=> L-Phenylalanine. L-Phenylalanine + 2-Oxoglutarate <=> Phenylpyruvate + L-Glutamate (R00694, EC 2.6.1.57, 2.6.1.9). Catalysed by histidinol-phosphate aminotransferase: hisC (SMD_1948), SMD_2723; aromatic-amino-acid transaminase: aspC (SMD_0018).
  D-Phenylalanine => Phenylpyruvate. D-Phenylalanine + H2O + Quinone <=> Phenylpyruvate + Ammonia + Hydroquinone (R01374, EC 1.4.5.1). Catalysed by D-amino-acid dehydrogenase: dadA (SMD_0483).
  Phenylpyruvate => 2-Hydroxyphenylacetate. Phenylpyruvate + Oxygen <=> 2-Hydroxyphenylacetate + CO2 (R01372, EC 1.13.11.27). Catalysed by 4-hydroxyphenylpyruvate dioxygenase: SMD_3924.
  2-Phenylacetamide => Phenylacetic acid. 2-Phenylacetamide + H2O <=> Phenylacetic acid + Ammonia (R02540, EC 3.5.1.4). Catalysed by amidase: SMD_0815.
  L-Phenylalanine => L-Tyrosine. Tetrahydrobiopterin + L-Phenylalanine + Oxygen <=> Dihydrobiopterin + L-Tyrosine + H2O (R01795, EC 1.14.16.1). Catalysed by phenylalanine-4-hydroxylase: phhA (SMD_0029).

Name of this pathway: Phenylalanine metabolism - Stenotrophomonas maltophilia D457
KEGG pathway smz00360
Class: Metabolism > Amino acid metabolism
